Path2Models BMID000000141247: Phenylalanine metabolism
Organism: Cupriavidus necator (strain ATCC 17699 / H16 / DSM 428 / Stanier 337)
36 reactions and 109 genes.
The model assigns no subsystems; reactions are grouped by the KEGG pathway of their KEGG reaction, so a group may be only a fragment of its pathway. Arrows are two-way because the pipeline did not curate directions.

reaction | equation | compartment | EC | gene rule | PMID
MNXR227_i: 4-Coumarate:CoA ligase (AMP-forming) | diphosphate(3-) + AMP + 4-coumaroyl-CoA ⇌ CoA + ATP + trans-4-coumarate | intracellular | 6.2.1.12 | H16_B0714 or MetaCyc_GJUJ_1693_MONOMER | -
MNXR3976_i: R02601 | H2O + 2-Hydroxy-2,4-pentadienoate ⇌ 4-hydroxy-2-oxopentanoate | intracellular | 4.2.1.-, 4.2.1.80 | H16_B0548 or H16_B0597 or H16_B0884 or MetaCyc_GJUJ_4255_MONOMER or MetaCyc_GJUJ_4304_MONOMER or MetaCyc_GJUJ_4591_MONOMER or MetaCyc_GJUJ_143_MONOMER | -
MNXR2997_i: 4-hydroxy-2-oxopentanoate pyruvate-lyase (acetaldehyde-forming) | pyruvate + acetaldehyde ⇌ 4-hydroxy-2-oxopentanoate | intracellular | 4.1.3.39 | H16_A1807 or H16_B0552 or H16_B0595 or MetaCyc_GJUJ_4259_MONOMER or MetaCyc_GJUJ_4302_MONOMER or MetaCyc_GJUJ_1780_MONOMER | -
MNXR32168_i: L-Phenylalanine:2-oxoglutarate aminotransferase | 2-oxoglutarate + L-phenylalanine ⇌ keto-phenylpyruvate + L-glutamate | intracellular | 2.6.1.1, 2.6.1.24, 2.6.1.42, 2.6.1.5, 2.6.1.57, 2.6.1.58, 2.6.1.60, 2.6.1.7, 2.6.1.9 | H16_A1151 or H16_B1081 or H16_A0793 or H16_A3415 or MetaCyc_GJUJ_2973_MONOMER or MetaCyc_GJUJ_4787_MONOMER or MetaCyc_GJUJ_1148_MONOMER or MetaCyc_GJUJ_1491_MONOMER | -
MNXR4405_i: Phenylpyruvate:oxygen oxidoreductase (hydroxylating,decarboxylating) | CO(2) + (2-hydroxyphenyl)acetate ⇌ keto-phenylpyruvate + dioxygen | intracellular | 1.13.11.27 | H16_B1083 or MetaCyc_GJUJ_4789_MONOMER | -
MNXR156_i: (2E)-3-(3-hydroxyphenyl)prop-2-enoate,NADH:oxygen oxidoreductase (2-hydroxylating) | H(+) + NADH(2-) + 3-coumarate + dioxygen ⇌ 2,3-dihydroxy-trans-cinnamate + H2O + NAD(+) | intracellular | 1.14.13.127 | H16_B0971 or H16_B1546 or H16_B2557 | -
MNXR55219_i: R06788 | H(+) + 2-hydroxy-6-ketononatrienedioate ⇌ 2,3-dihydroxy-trans-cinnamate + dioxygen | intracellular | 1.13.11.16 | MetaCyc_GJUJ_1228_MONOMER | -
MNXR4149_i: Phenethylamine:oxygen oxidoreductase (deaminating) | H2O + dioxygen + phenylethylamine ⇌ NH4(+) + hydrogen peroxide + phenylacetaldehyde | intracellular | 1.4.3.21, 1.4.3.22, 1.4.3.4, 1.4.3.6 | H16_A0831 or H16_A0845 or MetaCyc_GJUJ_830_MONOMER | -
MNXR59246_i: D-phenylalanine:acceptor oxidoreductase (deaminating) | H2O + D-phenylalanine zwitterion + an oxidized electron acceptor ⇌ NH4(+) + keto-phenylpyruvate + AH2 | intracellular | 1.4.99.1 | H16_A0770 or H16_A0817 or H16_A1505 or H16_B0508 | -
MNXR706_i: 2-phenylacetamide amidohydrolase | H(+) + H2O + 2-phenylacetamide ⇌ H(+) + NH4(+) + phenylacetate | intracellular | 3.5.1.4 | H16_A1469 or H16_A3386 or H16_B1874 or H16_B2307 | -
MNXR7121_i: L-phenylalanine:NAD+ oxidoreductase (deaminating) | H2O + NAD(+) + L-phenylalanine ⇌ H(+) + NADH(2-) + NH4(+) + keto-phenylpyruvate | intracellular | 1.4.1.20, 1.4.1.9 | H16_A0793 or H16_A1151 or H16_A3415 or H16_B1081 | -
MNXR652_i: Phenylacetaldehyde:NAD+ oxidoreductase | H2O + phenylacetaldehyde + NAD(+) ⇌ 2 H(+) + NADH(2-) + phenylacetate | intracellular | 1.2.1.39, 1.2.1.5 | H16_B1939 or MetaCyc_GJUJ_5063_MONOMER or MetaCyc_GJUJ_5639_MONOMER | -
MNXR1169_i: trans-cinnamate,NADH:oxygen oxidoreductase (2,3-hydroxylating) | H(+) + NADH(2-) + dioxygen + (2E)-3-phenylprop-2-enoate ⇌ (2E)-3-(cis-5,6-dihydroxycyclohexa-1,3-dien-1-yl)prop-2-enoate + NAD(+) | intracellular | 1.14.12.19 | H16_A1630 or H16_A1631 or H16_B0802 or H16_B0803 or H16_B1518 | -
MNXR162_i: 3-(3-hydroxyphenyl)propanoate,NADH:oxygen oxidoreductase (2-hydroxylating) | H2O + NAD(+) + 3-(2,3-dihydroxyphenyl)propanoate ⇌ H(+) + NADH(2-) + 3-(3-hydroxyphenyl)propanoate + dioxygen | intracellular | 1.14.13.127 | H16_B0971 or H16_B1546 or H16_B2557 | -
MNXR4410_i: 3-phenylpropanoate,NADH:oxygen oxidoreductase (2,3-hydroxylating) | H(+) + NADH(2-) + 3-phenylpropionate + dioxygen ⇌ 3-(cis-5,6-dihydroxycyclohexa-1,3-dienyl)propanoate + NAD(+) | intracellular | 1.14.12.19 | H16_A1630 or H16_A1631 or H16_B0802 or H16_B0803 or H16_B1518 | -
MNXR60328_i: (S)-3-hydroxyacyl-CoA:NAD+ oxidoreductase | H(+) + NADH(2-) + 3-oxoadipyl-CoA(5-) ⇌ 3-hydroxyadipyl-CoA + NAD(+) | intracellular | 1.1.1.157, 1.1.1.35 | H16_A0282 or H16_A1102 or MetaCyc_GJUJ_4097_MONOMER or MetaCyc_GJUJ_5355_MONOMER | -
MNXR60329_i: (3S)-3-hydroxyacyl-CoA hydro-lyase | H2O + 2,3-didehydroadipoyl-CoA ⇌ 3-hydroxyadipyl-CoA | intracellular | 4.2.1.17 | H16_A0142 or H16_A1889 or H16_A2291 or H16_A3307 or H16_B0657 or H16_B0659 | -
MNXR353_i: acetaldehyde:NAD+ oxidoreductase (CoA-acetylating) | H(+) + NADH(2-) + acetyl-CoA(4-) ⇌ CoA + acetaldehyde + NAD(+) | intracellular | 1.2.1.10 | H16_A1806 or H16_B0551 or H16_B0596 or MetaCyc_GJUJ_5535_MONOMER or MetaCyc_GJUJ_5617_MONOMER or MetaCyc_GJUJ_3309_MONOMER or MetaCyc_GJUJ_4258_MONOMER or MetaCyc_GJUJ_4303_MONOMER or MetaCyc_GJUJ_1779_MONOMER or MetaCyc_GJUJ_2712_MONOMER | -
MNXR15084_i: Phenylethylalcohol:NAD+ oxidoreductase | H(+) + NADH(2-) + phenylacetaldehyde ⇌ 2-phenylethanol + NAD(+) | intracellular | 1.1.1.1, 1.1.1.90 | MetaCyc_GJUJ_4224_MONOMER or MetaCyc_GJUJ_5137_MONOMER or MetaCyc_GJUJ_5402_MONOMER or MetaCyc_GJUJ_5445_MONOMER or MetaCyc_GJUJ_6170_MONOMER or MetaCyc_GJUJ_756_MONOMER or MetaCyc_GJUJ_3294_MONOMER or MetaCyc_GJUJ_3465_MONOMER | -
MNXR4243_i: L-Phenylalanine,tetrahydrobiopterin:oxygen oxidoreductase (4-hydroxylating) | 5,6,7,8-tetrahydrobiopterin + dioxygen + L-phenylalanine ⇌ H2O + D-erythro-7,8-dihydrobiopterin + L-tyrosine zwitterion | intracellular | 1.14.16.1 | H16_A3678 | -
MNXR59176_i: L-Phenylalanine:oxygen 2-oxidoreductase (decarboxylating) | dioxygen + L-phenylalanine ⇌ CO(2) + 2-phenylacetamide | intracellular | 1.11.1.21, 1.11.1.7 | H16_A2777 | -
MNXR7047_i: phenylpyruvate carboxy-lyase (phenylacetaldehyde-forming) | H(+) + keto-phenylpyruvate ⇌ CO(2) + phenylacetaldehyde | intracellular | 4.1.1.-, 4.1.1.43 | MetaCyc_GJUJ_5104_MONOMER | -
MNXR653_i: Aldehyde:NADP+ oxidoreductase | H2O + phenylacetaldehyde + NADP(+) ⇌ H(+) + H(+) + phenylacetate + NADPH | intracellular | 1.2.1.39, 1.2.1.5 | H16_B1939 | -
MNXR4073_i: Phenylacetate:CoA ligase | diphosphate(3-) + AMP + phenylacetyl-CoA(4-) ⇌ CoA + ATP + phenylacetate | intracellular | 6.2.1.-, 6.2.1.30 | H16_A0291 or H16_A3313 or H16_B1357 or MetaCyc_GJUJ_5062_MONOMER or MetaCyc_GJUJ_3277_MONOMER | -
MNXR19042_i: R09840 | H2O + phenylacetyl-CoA(4-) ⇌ H(+) + CoA + phenylacetate | intracellular | 3.1.2.- | H16_A3312 | -
MNXR19040_i: phenylacetyl-CoA:oxygen oxidoreductase (1,2-epoxidizing) | H2O + 2-(1,2-epoxy-1,2-dihydrophenyl)acetyl-CoA + NADP(+) ⇌ H(+) + dioxygen + phenylacetyl-CoA(4-) + NADPH | intracellular | 1.14.13.149 | H16_A3520 or H16_A3521 or H16_A3522 or H16_A3523 or H16_A3524 or H16_B1359 or H16_B1360 or H16_B1361 or H16_B1362 or H16_B1363 or MetaCyc_GJUJ_5068_MONOMER | -
MNXR10200_i: L-Phenylalanine:oxygen oxidoreductase (deaminating) | H2O + dioxygen + L-phenylalanine ⇌ NH4(+) + keto-phenylpyruvate + hydrogen peroxide | intracellular | 1.4.3.2 | H16_A0793 or H16_A1151 or H16_A3415 or H16_B1081 | -
MNXR14849_i: D-Phenylalanine:2-oxoglutarate aminotransferase | 2-oxoglutarate + D-phenylalanine zwitterion ⇌ keto-phenylpyruvate + D-glutamate | intracellular | 2.6.1.21 | H16_A2521 | -
MNXR8072_i: L-phenylalanine:pyruvate aminotransferase | pyruvate + L-phenylalanine ⇌ keto-phenylpyruvate + L-alanine zwitterion | intracellular | 2.6.1.58 | H16_A0793 or H16_A1151 or H16_A3415 or H16_B1081 | -
MNXR6704_i: Phenylpyruvate keto-enol-isomerase | keto-phenylpyruvate ⇌ keto-phenylpyruvate | intracellular | 5.3.2.1 | MetaCyc_GJUJ_2728_MONOMER | -
MNXR3787_i: N-Benzoylglycine amidohydrolase | benzoate + glycine ⇌ N-benzoylglycine + H2O | intracellular | 3.5.1.32 | H16_A0073 or H16_A3299 or H16_B0605 or H16_B1473 or H16_B1753 | -
MNXR19039_i: 2-(1,2-epoxy-1,2-dihydrophenyl)acetyl-CoA isomerase | oxepin-CoA ⇌ 2-(1,2-epoxy-1,2-dihydrophenyl)acetyl-CoA | intracellular | 5.3.3.18 | H16_A3311 or H16_A3593 or MetaCyc_GJUJ_3275_MONOMER | -
MNXR209_i: Succinyl-CoA:acetyl-CoA C-acyltransferase | CoA + 3-oxoadipyl-CoA(5-) ⇌ acetyl-CoA(4-) + succinyl-CoA(5-) | intracellular | 2.3.1.-, 2.3.1.16, 2.3.1.174 | H16_A0462 or H16_A1290 or H16_B0200 | -
MNXR61240_i: R09839 | CoA + 3-oxo-5,6-dehydrosuberyl-CoA ⇌ acetyl-CoA(4-) + 2,3-didehydroadipoyl-CoA | intracellular | - | H16_A3311 or H16_A3593 | -
MNXR61239_i: 2-oxepin-2(3H)-ylideneacetyl-CoA hydrolyase | H2O + oxepin-CoA ⇌ 3-oxo-5,6-dehydrosuberyl-CoA semialdehyde | intracellular | 3.7.1.16 | MetaCyc_GJUJ_5617_MONOMER | -
MNXR61234_i: 3-oxo-5,6-dehydrosuberyl-CoA semialdehyde:NADP+ oxidoreductase | H2O + 3-oxo-5,6-dehydrosuberyl-CoA semialdehyde + NADP(+) ⇌ 2 H(+) + 3-oxo-5,6-dehydrosuberyl-CoA + NADPH | intracellular | 1.17.1.7 | MetaCyc_GJUJ_5617_MONOMER | -